output_orthofinder_from_ec042 (PaulineGHG/aucomana): formaldehyde assimilation III (dihydroxyacetone cycle)
Organism: an organism or community that the file does not name
10 reactions and 15 genes.

1. fructose-bisphosphate aldolase class 2 (F16ALDOLASE-RXN)
   β-D-fructose 1,6-bisphosphate <=> glycerone phosphate + D-glyceraldehyde 3-phosphate  (cytosol)
   Genes: (c3503) or (c2623)

2. triosephosphate isomerase (TRIOSEPISOMERIZATION-RXN)
   D-glyceraldehyde 3-phosphate <=> glycerone phosphate  (cytosol)
   Genes: c4871

3. transketolase 2 (1TRANSKETO-RXN)
   D-sedoheptulose 7-phosphate + D-glyceraldehyde 3-phosphate <=> D-ribose 5-phosphate + D-xylulose 5-phosphate  (cytosol)
   Genes: (c2990 and c4759) or (c3520)

4. ribose 5-phosphate isomerase A (RIB5PISOM-RXN)
   D-ribose 5-phosphate <=> D-ribulose 5-phosphate  (cytosol)
   Genes: c3495

5. ribulose-phosphate 3-epimerase (RIBULP3EPIM-RXN)
   D-ribulose 5-phosphate <=> D-xylulose 5-phosphate  (cytosol)
   Genes: c4156

6. transketolase 2 (2TRANSKETO-RXN)
   D-erythrose 4-phosphate + D-xylulose 5-phosphate <=> β-D-fructofuranose 6-phosphate + D-glyceraldehyde 3-phosphate  (cytosol)
   Genes: (c2990 and c4759) or (c3520)

7. transaldolase A (TRANSALDOL-RXN)
   D-sedoheptulose 7-phosphate + D-glyceraldehyde 3-phosphate <=> β-D-fructofuranose 6-phosphate + D-erythrose 4-phosphate  (cytosol)
   Genes: (c2989) or (c0012)

8. glyceraldehyde-3-phosphate dehydrogenase C (GAPOXNPHOSPHN-RXN)
   D-glyceraldehyde 3-phosphate + phosphate + NAD+ <=> H+ + 3-phospho-D-glyceroyl phosphate + NADH  (cytosol)
   Genes: (c1843) or (c2184)

9. phosphoglycerate kinase (PHOSGLYPHOS-RXN)
   3-phospho-D-glycerate + ATP <=> 3-phospho-D-glyceroyl phosphate + ADP  (cytosol)
   Genes: c3504

10. fructose-1,6-bisphosphatase class II (F16BDEPHOS-RXN)
   β-D-fructose 1,6-bisphosphate + H2O => phosphate + β-D-fructofuranose 6-phosphate  (cytosol)
   Genes: (c5329) or (c4877)

Genes: c2990, c4759, c3520, c3503, c2623, c5329, c4877, c1843, c2184, c3504, c3495, c4156, c2989, c0012, c4871